Model Exported from COBRA Toolbox (emilpaulitz/PCM): Fructose and mannose metabolism
Organism: an organism or community that the file does not name
11 reactions and 29 genes.

- Glyceraldehyde 3-phosphate <-> Dihydroxyacetone phosphate in the chloroplast. D-glyceraldehyde-3-phosphate aldose-ketose-isomerase (EC 5.3.1.1), encoded by LOC100829343 or lcl_NC_016134.3_prot_XP_003578514.1_4934.
- D-Fructose 1-phosphate <-> 2 H+, proton + Dihydroxyacetone phosphate + D-Glyceraldehyde in the chloroplast. D-fructose 1-phosphate D-glyceraldehyde-3-phosphate-lyase (EC 4.1.2.13), encoded by LOC100834905 or LOC100836194 or lcl_NC_016132.3_prot_XP_003567597.1_209 or lcl_NC_016134.3_prot_XP_003577785.1_3085.
- Adenosine 5-triphosphate + H+, proton + D-Fructose 6-phosphate -> Adenosine 5-diphosphate + Fructose 1,6-bisphosphate in the chloroplast. ATP:D-fructose-6-phosphate 1-phosphotransferase (EC 2.7.1.11), encoded by LOC100837013.
- Adenosine 5-triphosphate + H+, proton + D-Fructose -> Adenosine 5-diphosphate + D-Fructose 6-phosphate in the chloroplast. ATP:D-fructose 6-phosphotransferase (EC 2.7.1.1, 2.7.1.4), encoded by LOC100835291.
- Adenosine 5-triphosphate + H+, proton + D-Fructose 6-phosphate -> Adenosine 5-diphosphate + beta-D-Fructose 2,6-bisphosphate in the chloroplast. ATP:D-fructose-6-phosphate 2-phosphotransferase (EC 2.7.1.105), encoded by Potri.014G145900 or Potri.005G037900 or Potri.001G279100 or Potri.009G073800. Evidence and GPR from Uniprot or BRENDA
- Adenosine 5-triphosphate + H+, proton + L-Fucose -> Adenosine 5-diphosphate + L-Fucose 1-phosphate in the chloroplast. ATP:L-fucose 1-phosphotransferase (EC 2.7.1.52), encoded by Potri.002G174800 or Potri.014G101400. Evidence and GPR from Uniprot or BRENDA
- Guanosine diphosphate + H+, proton + D-Mannose 1-phosphate -> Orthophosphate + GDP-mannose in the chloroplast. GDP:D-mannose-1-phosphate guanylyltransferase (EC 2.7.7.22), encoded by Potri.008G060100 or Potri.010G198800 or Potri.008G006700 or Potri.006G090300 or Potri.001G355600 or Potri.011G087200 or Potri.017G126100. Evidence and GPR from Uniprot or BRENDA
- GDP-mannose -> H2O, water + GDP-4-dehydro-6-deoxy-D-mannose in the chloroplast. GDP-alpha-D-mannose 4,6-hydro-lyase (GDP-4-dehydro-alpha-D-rhamnose-forming); (EC 4.2.1.47), encoded by Potri.005G116200 or Potri.007G013900. Evidence and GPR from Uniprot or BRENDA
- 2 H+, proton + D-Mannose 6-phosphate -> D-Fructose 6-phosphate in the chloroplast. D-mannose-6-phosphate aldose-ketose-isomerase (EC 5.3.1.8), encoded by Potri.004G099100 or Potri.017G115500. Evidence and GPR from Uniprot or BRENDA
- Adenosine 5-triphosphate + D-Mannose -> Adenosine 5-diphosphate + H+, proton + D-Mannose 6-phosphate in the chloroplast. ATP:D-mannose 6-phosphotransferase (EC 2.7.1.1), encoded by LOC100835291 or lcl_NC_016132.3_prot_XP_003568072.2_2860 or lcl_NC_016132.3_prot_XP_003569773.1_6594 or lcl_NC_016135.3_prot_XP_003580531.1_274 or lcl_NC_016135.3_prot_XP_014751399.1_275.
- NADP+ + D-Sorbitol -> NADPH + H+, proton + alpha-D-Glucose in the chloroplast. D-glucitol:NADP+ 1-oxidoreductase (EC 1.1.1.21), encoded by unknown gene. Evidence and GPR from Uniprot or BRENDA